One subsystem of Path2Models BMID000000140499, a genome-scale metabolic model of Bacillus cereus (strain AH820): 25 reactions and 5739 genes (part 3 of 10).
The model assigns no subsystems; reactions are grouped by the KEGG pathway of their KEGG reaction, so a group may be only a fragment of its pathway. Arrows are two-way because the pipeline did not curate directions.

reaction | equation | compartment | EC | gene rule | PMID
(continued) or MetaCyc_GHSL_1385_MONOMER_1295 or MetaCyc_GHSL_1385_MONOMER_1296 or MetaCyc_GHSL_1385_MONOMER_1297 or MetaCyc_GHSL_1385_MONOMER_1298 or MetaCyc_GHSL_1385_MONOMER_1299 or MetaCyc_GHSL_1385_MONOMER_1300 or MetaCyc_GHSL_1385_MONOMER_1301 or MetaCyc_GHSL_1385_MONOMER_1302 or MetaCyc_GHSL_1385_MONOMER_1303 or MetaCyc_GHSL_1385_MONOMER_1304 or MetaCyc_GHSL_1385_MONOMER_1305 or MetaCyc_GHSL_1385_MONOMER_1306 or MetaCyc_GHSL_1385_MONOMER_1307 or MetaCyc_GHSL_1385_MONOMER_1308 or MetaCyc_GHSL_1385_MONOMER_1309 or MetaCyc_GHSL_1385_MONOMER_1310 or MetaCyc_GHSL_1385_MONOMER_1311 or MetaCyc_GHSL_1385_MONOMER_1312 or MetaCyc_GHSL_1385_MONOMER_1313 or MetaCyc_GHSL_1385_MONOMER_1314 or MetaCyc_GHSL_1385_MONOMER_1315 or MetaCyc_GHSL_1385_MONOMER_1316 or MetaCyc_GHSL_1385_MONOMER_1317 or MetaCyc_GHSL_1385_MONOMER_1318 or MetaCyc_GHSL_1385_MONOMER_1319 or MetaCyc_GHSL_1385_MONOMER_1320 or MetaCyc_GHSL_1385_MONOMER_1321 or MetaCyc_GHSL_1385_MONOMER_1322 or MetaCyc_GHSL_1385_MONOMER_1323 or MetaCyc_GHSL_1385_MONOMER_1324 or MetaCyc_GHSL_1385_MONOMER_1325 or MetaCyc_GHSL_1385_MONOMER_1326 or MetaCyc_GHSL_1385_MONOMER_1327 or MetaCyc_GHSL_1385_MONOMER_1328 or MetaCyc_GHSL_1385_MONOMER_1329 or MetaCyc_GHSL_1385_MONOMER_1330 or MetaCyc_GHSL_1385_MONOMER_1331 or MetaCyc_GHSL_1385_MONOMER_1332 or MetaCyc_GHSL_1385_MONOMER_1333 or MetaCyc_GHSL_1385_MONOMER_1334 or MetaCyc_GHSL_1385_MONOMER_1335 or MetaCyc_GHSL_1385_MONOMER_1336 or MetaCyc_GHSL_1385_MONOMER_1337 or MetaCyc_GHSL_1385_MONOMER_1338 or MetaCyc_GHSL_1385_MONOMER_1339 or MetaCyc_GHSL_1385_MONOMER_1340 or MetaCyc_GHSL_1385_MONOMER_1341 or MetaCyc_GHSL_1385_MONOMER_1342 or MetaCyc_GHSL_1385_MONOMER_1343 or MetaCyc_GHSL_1385_MONOMER_1344 or MetaCyc_GHSL_1385_MONOMER_1345 or MetaCyc_GHSL_1385_MONOMER_1346 or MetaCyc_GHSL_1385_MONOMER_1347 or MetaCyc_GHSL_1385_MONOMER_1348 or MetaCyc_GHSL_1385_MONOMER_1349 or MetaCyc_GHSL_1385_MONOMER_1350 or MetaCyc_GHSL_1385_MONOMER_1351 or MetaCyc_GHSL_1385_MONOMER_1352 or MetaCyc_GHSL_1385_MONOMER_1353 or MetaCyc_GHSL_1385_MONOMER_1354 or MetaCyc_GHSL_1385_MONOMER_1355 or MetaCyc_GHSL_1385_MONOMER_1356 or MetaCyc_GHSL_1385_MONOMER_1357 or MetaCyc_GHSL_1385_MONOMER_1358 or MetaCyc_GHSL_1385_MONOMER_1359 or MetaCyc_GHSL_1385_MONOMER_1360 or MetaCyc_GHSL_1385_MONOMER_1361 or MetaCyc_GHSL_1385_MONOMER_1362 or MetaCyc_GHSL_1385_MONOMER_1363 or MetaCyc_GHSL_1385_MONOMER_1364 or MetaCyc_GHSL_1385_MONOMER_1365 or MetaCyc_GHSL_1385_MONOMER_1366 or MetaCyc_GHSL_1385_MONOMER_1367 or MetaCyc_GHSL_1385_MONOMER_1368 or MetaCyc_GHSL_1385_MONOMER_1369 or MetaCyc_GHSL_1385_MONOMER_1370 or MetaCyc_GHSL_1385_MONOMER_1371 or MetaCyc_GHSL_1385_MONOMER_1372 or MetaCyc_GHSL_1385_MONOMER_1373 or MetaCyc_GHSL_1385_MONOMER_1374 or MetaCyc_GHSL_1385_MONOMER_1375 or MetaCyc_GHSL_1385_MONOMER_1376 or MetaCyc_GHSL_1385_MONOMER_1377 or MetaCyc_GHSL_1385_MONOMER_1378 or MetaCyc_GHSL_1385_MONOMER_1379 or MetaCyc_GHSL_1385_MONOMER_1380 or MetaCyc_GHSL_1385_MONOMER_1381 or MetaCyc_GHSL_1385_MONOMER_1382 or MetaCyc_GHSL_1385_MONOMER_1383 or MetaCyc_GHSL_1385_MONOMER_1384 or MetaCyc_GHSL_1385_MONOMER_1385 or MetaCyc_GHSL_1385_MONOMER_1386 or MetaCyc_GHSL_1385_MONOMER_1387 or MetaCyc_GHSL_1385_MONOMER_1388 or MetaCyc_GHSL_1385_MONOMER_1389 or MetaCyc_GHSL_1385_MONOMER_1390 or MetaCyc_GHSL_1385_MONOMER_1391 or MetaCyc_GHSL_1385_MONOMER_1392 or MetaCyc_GHSL_1385_MONOMER_1393 or MetaCyc_GHSL_1385_MONOMER_1394 or MetaCyc_GHSL_1385_MONOMER_1395 or MetaCyc_GHSL_1385_MONOMER_1396 or MetaCyc_GHSL_1385_MONOMER_1397 or MetaCyc_GHSL_1385_MONOMER_1398 or MetaCyc_GHSL_1385_MONOMER_1399 or MetaCyc_GHSL_1385_MONOMER_1400 or MetaCyc_GHSL_1385_MONOMER_1401 or MetaCyc_GHSL_1385_MONOMER_1402 or MetaCyc_GHSL_1385_MONOMER_1403 or MetaCyc_GHSL_1385_MONOMER_1404 or MetaCyc_GHSL_1385_MONOMER_1405 or MetaCyc_GHSL_1385_MONOMER_1406 or MetaCyc_GHSL_1385_MONOMER_1407 or MetaCyc_GHSL_1385_MONOMER_1408 or MetaCyc_GHSL_1385_MONOMER_1409 or MetaCyc_GHSL_1385_MONOMER_1410 or MetaCyc_GHSL_1385_MONOMER_1411 or MetaCyc_GHSL_1385_MONOMER_1412 or MetaCyc_GHSL_1385_MONOMER_1413 or MetaCyc_GHSL_1385_MONOMER_1414 or MetaCyc_GHSL_1385_MONOMER_1415 or MetaCyc_GHSL_1385_MONOMER_1416 or MetaCyc_GHSL_1385_MONOMER_1417 or MetaCyc_GHSL_1385_MONOMER_1418 or MetaCyc_GHSL_1385_MONOMER_1419 or MetaCyc_GHSL_1385_MONOMER_1420 or MetaCyc_GHSL_1385_MONOMER_1421 or MetaCyc_GHSL_1385_MONOMER_1422 or MetaCyc_GHSL_1385_MONOMER_1423 or MetaCyc_GHSL_1385_MONOMER_1424 or MetaCyc_GHSL_1385_MONOMER_1425 or MetaCyc_GHSL_1385_MONOMER_1426 or MetaCyc_GHSL_1385_MONOMER_1427 or MetaCyc_GHSL_1385_MONOMER_1428 or MetaCyc_GHSL_1385_MONOMER_1429 or MetaCyc_GHSL_1385_MONOMER_1430 or MetaCyc_GHSL_1385_MONOMER_1431 or MetaCyc_GHSL_1385_MONOMER_1432 or MetaCyc_GHSL_1385_MONOMER_1433 or MetaCyc_GHSL_1385_MONOMER_1434 or MetaCyc_GHSL_1385_MONOMER_1435 or MetaCyc_GHSL_1385_MONOMER_1436 or MetaCyc_GHSL_1385_MONOMER_1437 or MetaCyc_GHSL_1385_MONOMER_1438 or MetaCyc_GHSL_1385_MONOMER_1439 or MetaCyc_GHSL_1385_MONOMER_1440 or MetaCyc_GHSL_1385_MONOMER_1441 or MetaCyc_GHSL_1385_MONOMER_1442 or MetaCyc_GHSL_1385_MONOMER_1443 or MetaCyc_GHSL_1385_MONOMER_1444 or MetaCyc_GHSL_1385_MONOMER_1445 or MetaCyc_GHSL_1385_MONOMER_1446 or MetaCyc_GHSL_1385_MONOMER_1447 or MetaCyc_GHSL_1385_MONOMER_1448 or MetaCyc_GHSL_1385_MONOMER_1449 or MetaCyc_GHSL_1385_MONOMER_1450 or MetaCyc_GHSL_1385_MONOMER_1451 or MetaCyc_GHSL_1385_MONOMER_1452 or MetaCyc_GHSL_1385_MONOMER_1453 or MetaCyc_GHSL_1385_MONOMER_1454 or MetaCyc_GHSL_1385_MONOMER_1455 or MetaCyc_GHSL_1385_MONOMER_1456 or MetaCyc_GHSL_1385_MONOMER_1457 or MetaCyc_GHSL_1385_MONOMER_1458 or MetaCyc_GHSL_1385_MONOMER_1459 or MetaCyc_GHSL_1385_MONOMER_1460 or MetaCyc_GHSL_1385_MONOMER_1461 or MetaCyc_GHSL_1385_MONOMER_1462 or MetaCyc_GHSL_1385_MONOMER_1463 or MetaCyc_GHSL_1385_MONOMER_1464 or MetaCyc_GHSL_1385_MONOMER_1465 or MetaCyc_GHSL_1385_MONOMER_1466 or MetaCyc_GHSL_1385_MONOMER_1467 or MetaCyc_GHSL_1385_MONOMER_1468 or MetaCyc_GHSL_1385_MONOMER_1469 or MetaCyc_GHSL_1385_MONOMER_1470 or MetaCyc_GHSL_1385_MONOMER_1471 or MetaCyc_GHSL_1385_MONOMER_1472 or MetaCyc_GHSL_1385_MONOMER_1473 or MetaCyc_GHSL_1385_MONOMER_1474 or MetaCyc_GHSL_1385_MONOMER_1475 or MetaCyc_GHSL_1385_MONOMER_1476 or MetaCyc_GHSL_1385_MONOMER_1477 or MetaCyc_GHSL_1385_MONOMER_1478 or MetaCyc_GHSL_1385_MONOMER_1479 or MetaCyc_GHSL_1385_MONOMER_1480 or MetaCyc_GHSL_1385_MONOMER_1481 or MetaCyc_GHSL_1385_MONOMER_1482 or MetaCyc_GHSL_1385_MONOMER_1483 or MetaCyc_GHSL_1385_MONOMER_1484 or MetaCyc_GHSL_1385_MONOMER_1485 or MetaCyc_GHSL_1385_MONOMER_1486 or MetaCyc_GHSL_1385_MONOMER_1487 or MetaCyc_GHSL_1385_MONOMER_1488 or MetaCyc_GHSL_1385_MONOMER_1489 or MetaCyc_GHSL_1385_MONOMER_1490 or MetaCyc_GHSL_1385_MONOMER_1491 or MetaCyc_GHSL_1385_MONOMER_1492 or MetaCyc_GHSL_1385_MONOMER_1493 or MetaCyc_GHSL_1385_MONOMER_1494 or MetaCyc_GHSL_1385_MONOMER_1495 or MetaCyc_GHSL_1385_MONOMER_1496 or MetaCyc_GHSL_1385_MONOMER_1497 or MetaCyc_GHSL_1385_MONOMER_1498 or MetaCyc_GHSL_1385_MONOMER_1499 or MetaCyc_GHSL_1385_MONOMER_1500 or MetaCyc_GHSL_1385_MONOMER_1501 or MetaCyc_GHSL_1385_MONOMER_1502 or MetaCyc_GHSL_1385_MONOMER_1503 or MetaCyc_GHSL_1385_MONOMER_1504 or MetaCyc_GHSL_1385_MONOMER_1505 or MetaCyc_GHSL_1385_MONOMER_1506 or MetaCyc_GHSL_1385_MONOMER_1507 or MetaCyc_GHSL_1385_MONOMER_1508 or MetaCyc_GHSL_1385_MONOMER_1509 or MetaCyc_GHSL_1385_MONOMER_1510 or MetaCyc_GHSL_1385_MONOMER_1511 or MetaCyc_GHSL_1385_MONOMER_1512 or MetaCyc_GHSL_1385_MONOMER_1513 or MetaCyc_GHSL_1385_MONOMER_1514 or MetaCyc_GHSL_1385_MONOMER_1515 or MetaCyc_GHSL_1385_MONOMER_1516 or MetaCyc_GHSL_1385_MONOMER_1517 or MetaCyc_GHSL_1385_MONOMER_1518 or MetaCyc_GHSL_1385_MONOMER_1519 or MetaCyc_GHSL_1385_MONOMER_1520 or MetaCyc_GHSL_1385_MONOMER_1521 or MetaCyc_GHSL_1385_MONOMER_1522 or MetaCyc_GHSL_1385_MONOMER_1523 or MetaCyc_GHSL_1385_MONOMER_1524 or MetaCyc_GHSL_1385_MONOMER_1525 or MetaCyc_GHSL_1385_MONOMER_1526 or MetaCyc_GHSL_1385_MONOMER_1527 or MetaCyc_GHSL_1385_MONOMER_1528 or MetaCyc_GHSL_1385_MONOMER_1529 or MetaCyc_GHSL_1385_MONOMER_1530 or MetaCyc_GHSL_1385_MONOMER_1531 or MetaCyc_GHSL_1385_MONOMER_1532 or MetaCyc_GHSL_1385_MONOMER_1533 or MetaCyc_GHSL_1385_MONOMER_1534 or MetaCyc_GHSL_1385_MONOMER_1535 or MetaCyc_GHSL_1385_MONOMER_1536 or MetaCyc_GHSL_1385_MONOMER_1537 or MetaCyc_GHSL_1385_MONOMER_1538 or MetaCyc_GHSL_1385_MONOMER_1539 or MetaCyc_GHSL_1385_MONOMER_1540 or MetaCyc_GHSL_1385_MONOMER_1541 or MetaCyc_GHSL_1385_MONOMER_1542 or MetaCyc_GHSL_1385_MONOMER_1543 or MetaCyc_GHSL_1385_MONOMER_1544 or MetaCyc_GHSL_1385_MONOMER_1545 or MetaCyc_GHSL_1385_MONOMER_1546 or MetaCyc_GHSL_1385_MONOMER_1547 or MetaCyc_GHSL_1385_MONOMER_1548 or MetaCyc_GHSL_1385_MONOMER_1549 or MetaCyc_GHSL_1385_MONOMER_1550 or MetaCyc_GHSL_1385_MONOMER_1551 or MetaCyc_GHSL_1385_MONOMER_1552 or MetaCyc_GHSL_1385_MONOMER_1553 or MetaCyc_GHSL_1385_MONOMER_1554 or MetaCyc_GHSL_1385_MONOMER_1555 or MetaCyc_GHSL_1385_MONOMER_1556 or MetaCyc_GHSL_1385_MONOMER_1557 or MetaCyc_GHSL_1385_MONOMER_1558 or MetaCyc_GHSL_1385_MONOMER_1559 or MetaCyc_GHSL_1385_MONOMER_1560 or MetaCyc_GHSL_1385_MONOMER_1561 or MetaCyc_GHSL_1385_MONOMER_1562 or MetaCyc_GHSL_1385_MONOMER_1563 or MetaCyc_GHSL_1385_MONOMER_1564 or MetaCyc_GHSL_1385_MONOMER_1565 or MetaCyc_GHSL_1385_MONOMER_1566 or MetaCyc_GHSL_1385_MONOMER_1567 or MetaCyc_GHSL_1385_MONOMER_1568 or MetaCyc_GHSL_1385_MONOMER_1569 or MetaCyc_GHSL_1385_MONOMER_1570 or MetaCyc_GHSL_1385_MONOMER_1571 or MetaCyc_GHSL_1385_MONOMER_1572 or MetaCyc_GHSL_1385_MONOMER_1573 or MetaCyc_GHSL_1385_MONOMER_1574 or MetaCyc_GHSL_1385_MONOMER_1575 or MetaCyc_GHSL_1385_MONOMER_1576 or MetaCyc_GHSL_1385_MONOMER_1577 or MetaCyc_GHSL_1385_MONOMER_1578 or MetaCyc_GHSL_1385_MONOMER_1579 or MetaCyc_GHSL_1385_MONOMER_1580 or MetaCyc_GHSL_1385_MONOMER_1581 or MetaCyc_GHSL_1385_MONOMER_1582 or MetaCyc_GHSL_1385_MONOMER_1583 or MetaCyc_GHSL_1385_MONOMER_1584 or MetaCyc_GHSL_1385_MONOMER_1585 or MetaCyc_GHSL_1385_MONOMER_1586 or MetaCyc_GHSL_1385_MONOMER_1587 or MetaCyc_GHSL_1385_MONOMER_1588 or MetaCyc_GHSL_1385_MONOMER_1589 or MetaCyc_GHSL_1385_MONOMER_1590 or MetaCyc_GHSL_1385_MONOMER_1591 or MetaCyc_GHSL_1385_MONOMER_1592 or MetaCyc_GHSL_1385_MONOMER_1593 or MetaCyc_GHSL_1385_MONOMER_1594 or MetaCyc_GHSL_1385_MONOMER_1595 or MetaCyc_GHSL_1385_MONOMER_1596 or MetaCyc_GHSL_1385_MONOMER_1597 or MetaCyc_GHSL_1385_MONOMER_1598 or MetaCyc_GHSL_1385_MONOMER_1599 or MetaCyc_GHSL_1385_MONOMER_1600 or MetaCyc_GHSL_1385_MONOMER_1601 or MetaCyc_GHSL_1385_MONOMER_1602 or MetaCyc_GHSL_1385_MONOMER_1603 or MetaCyc_GHSL_1385_MONOMER_1604 or MetaCyc_GHSL_1385_MONOMER_1605 or MetaCyc_GHSL_1385_MONOMER_1606 or MetaCyc_GHSL_1385_MONOMER_1607 or MetaCyc_GHSL_1385_MONOMER_1608 or MetaCyc_GHSL_1385_MONOMER_1609 or MetaCyc_GHSL_1385_MONOMER_1610 or MetaCyc_GHSL_1385_MONOMER_1611 or MetaCyc_GHSL_1385_MONOMER_1612 or MetaCyc_GHSL_1385_MONOMER_1613 or MetaCyc_GHSL_1385_MONOMER_1614 or MetaCyc_GHSL_1385_MONOMER_1615 or MetaCyc_GHSL_1385_MONOMER_1616 or MetaCyc_GHSL_1385_MONOMER_1617 or MetaCyc_GHSL_1385_MONOMER_1618 or MetaCyc_GHSL_1385_MONOMER_1619 or MetaCyc_GHSL_1385_MONOMER_1620 or MetaCyc_GHSL_1385_MONOMER_1621 or MetaCyc_GHSL_1385_MONOMER_1622 or MetaCyc_GHSL_1385_MONOMER_1623 or MetaCyc_GHSL_1385_MONOMER_1624 or MetaCyc_GHSL_1385_MONOMER_1625 or MetaCyc_GHSL_1385_MONOMER_1626 or MetaCyc_GHSL_1385_MONOMER_1627 or MetaCyc_GHSL_1385_MONOMER_1628 or MetaCyc_GHSL_1385_MONOMER_1629 or MetaCyc_GHSL_1385_MONOMER_1630 or MetaCyc_GHSL_1385_MONOMER_1631 or MetaCyc_GHSL_1385_MONOMER_1632 or MetaCyc_GHSL_1385_MONOMER_1633 or MetaCyc_GHSL_1385_MONOMER_1634 or MetaCyc_GHSL_1385_MONOMER_1635 or MetaCyc_GHSL_1385_MONOMER_1636 or MetaCyc_GHSL_1385_MONOMER_1637 or MetaCyc_GHSL_1385_MONOMER_1638 or MetaCyc_GHSL_1385_MONOMER_1639 or MetaCyc_GHSL_1385_MONOMER_1640 or MetaCyc_GHSL_1385_MONOMER_1641 or MetaCyc_GHSL_1385_MONOMER_1642 or MetaCyc_GHSL_1385_MONOMER_1643 or MetaCyc_GHSL_1385_MONOMER_1644 or MetaCyc_GHSL_1385_MONOMER_1645 or MetaCyc_GHSL_1385_MONOMER_1646 or MetaCyc_GHSL_1385_MONOMER_1647 or MetaCyc_GHSL_1385_MONOMER_1648 or MetaCyc_GHSL_1385_MONOMER_1649 or MetaCyc_GHSL_1385_MONOMER_1650 or MetaCyc_GHSL_1385_MONOMER_1651 or MetaCyc_GHSL_1385_MONOMER_1652 or MetaCyc_GHSL_1385_MONOMER_1653 or MetaCyc_GHSL_1385_MONOMER_1654 or MetaCyc_GHSL_1385_MONOMER_1655 or MetaCyc_GHSL_1385_MONOMER_1656 or MetaCyc_GHSL_1385_MONOMER_1657 or MetaCyc_GHSL_1385_MONOMER_1658 or MetaCyc_GHSL_1385_MONOMER_1659 or MetaCyc_GHSL_1385_MONOMER_1660 or MetaCyc_GHSL_1385_MONOMER_1661 or MetaCyc_GHSL_1385_MONOMER_1662 or MetaCyc_GHSL_1385_MONOMER_1663 or MetaCyc_GHSL_1385_MONOMER_1664 or MetaCyc_GHSL_1385_MONOMER_1665 or MetaCyc_GHSL_1385_MONOMER_1666 or MetaCyc_GHSL_1385_MONOMER_1667 or MetaCyc_GHSL_1385_MONOMER_1668 or MetaCyc_GHSL_1385_MONOMER_1669 or MetaCyc_GHSL_1385_MONOMER_1670 or MetaCyc_GHSL_1385_MONOMER_1671 or MetaCyc_GHSL_1385_MONOMER_1672 or MetaCyc_GHSL_1385_MONOMER_1673 or MetaCyc_GHSL_1385_MONOMER_1674 or MetaCyc_GHSL_1385_MONOMER_1675 or MetaCyc_GHSL_1385_MONOMER_1676 or MetaCyc_GHSL_1385_MONOMER_1677 or MetaCyc_GHSL_1385_MONOMER_1678 or MetaCyc_GHSL_1385_MONOMER_1679 or MetaCyc_GHSL_1385_MONOMER_1680 or MetaCyc_GHSL_1385_MONOMER_1681 or MetaCyc_GHSL_1385_MONOMER_1682 or MetaCyc_GHSL_1385_MONOMER_1683 or MetaCyc_GHSL_1385_MONOMER_1684 or MetaCyc_GHSL_1385_MONOMER_1685 or MetaCyc_GHSL_1385_MONOMER_1686 or MetaCyc_GHSL_1385_MONOMER_1687 or MetaCyc_GHSL_1385_MONOMER_1688 or MetaCyc_GHSL_1385_MONOMER_1689 or MetaCyc_GHSL_1385_MONOMER_1690 or MetaCyc_GHSL_1385_MONOMER_1691 or MetaCyc_GHSL_1385_MONOMER_1692 or MetaCyc_GHSL_1385_MONOMER_1693 or MetaCyc_GHSL_1385_MONOMER_1694 or MetaCyc_GHSL_1385_MONOMER_1695 or MetaCyc_GHSL_1385_MONOMER_1696 or MetaCyc_GHSL_1385_MONOMER_1697 or MetaCyc_GHSL_1385_MONOMER_1698 or MetaCyc_GHSL_1385_MONOMER_1699 or MetaCyc_GHSL_1385_MONOMER_1700 or MetaCyc_GHSL_1385_MONOMER_1701 or MetaCyc_GHSL_1385_MONOMER_1702 or MetaCyc_GHSL_1385_MONOMER_1703 or MetaCyc_GHSL_1385_MONOMER_1704 or MetaCyc_GHSL_1385_MONOMER_1705 or MetaCyc_GHSL_1385_MONOMER_1706 or MetaCyc_GHSL_1385_MONOMER_1707 or MetaCyc_GHSL_1385_MONOMER_1708 or MetaCyc_GHSL_1385_MONOMER_1709 or MetaCyc_GHSL_1385_MONOMER_1710 or MetaCyc_GHSL_1385_MONOMER_1711 or MetaCyc_GHSL_1385_MONOMER_1712 or MetaCyc_GHSL_1385_MONOMER_1713 or MetaCyc_GHSL_1385_MONOMER_1714 or MetaCyc_GHSL_1385_MONOMER_1715 or MetaCyc_GHSL_1385_MONOMER_1716 or MetaCyc_GHSL_1385_MONOMER_1717 or MetaCyc_GHSL_1385_MONOMER_1718 or MetaCyc_GHSL_1385_MONOMER_1719 or MetaCyc_GHSL_1385_MONOMER_1720 or MetaCyc_GHSL_1385_MONOMER_1721 or MetaCyc_GHSL_1385_MONOMER_1722 or MetaCyc_GHSL_1385_MONOMER_1723 or MetaCyc_GHSL_1385_MONOMER_1724 or MetaCyc_GHSL_1385_MONOMER_1725 or MetaCyc_GHSL_1385_MONOMER_1726 or MetaCyc_GHSL_1385_MONOMER_1727 or MetaCyc_GHSL_1385_MONOMER_1728 or MetaCyc_GHSL_1385_MONOMER_1729 or MetaCyc_GHSL_1385_MONOMER_1730 or MetaCyc_GHSL_1385_MONOMER_1731 or MetaCyc_GHSL_1385_MONOMER_1732 or MetaCyc_GHSL_1385_MONOMER_1733 or MetaCyc_GHSL_1385_MONOMER_1734 or MetaCyc_GHSL_1385_MONOMER_1735 or MetaCyc_GHSL_1385_MONOMER_1736 or MetaCyc_GHSL_1385_MONOMER_1737 or MetaCyc_GHSL_1385_MONOMER_1738 or MetaCyc_GHSL_1385_MONOMER_1739 or MetaCyc_GHSL_1385_MONOMER_1740 or MetaCyc_GHSL_1385_MONOMER_1741 or MetaCyc_GHSL_1385_MONOMER_1742 or MetaCyc_GHSL_1385_MONOMER_1743 or MetaCyc_GHSL_1385_MONOMER_1744 or MetaCyc_GHSL_1385_MONOMER_1745 or MetaCyc_GHSL_1385_MONOMER_1746 or MetaCyc_GHSL_1385_MONOMER_1747 or MetaCyc_GHSL_1385_MONOMER_1748 or MetaCyc_GHSL_1385_MONOMER_1749 or MetaCyc_GHSL_1385_MONOMER_1750 or MetaCyc_GHSL_1385_MONOMER_1751 or MetaCyc_GHSL_1385_MONOMER_1752 or MetaCyc_GHSL_1385_MONOMER_1753 or MetaCyc_GHSL_1385_MONOMER_1754 or MetaCyc_GHSL_1385_MONOMER_1755 or MetaCyc_GHSL_1385_MONOMER_1756 or MetaCyc_GHSL_1385_MONOMER_1757 or MetaCyc_GHSL_1385_MONOMER_1758 or MetaCyc_GHSL_1385_MONOMER_1759 or MetaCyc_GHSL_1385_MONOMER_1760 or MetaCyc_GHSL_1385_MONOMER_1761 or MetaCyc_GHSL_1385_MONOMER_1762 or MetaCyc_GHSL_1385_MONOMER_1763 or MetaCyc_GHSL_1385_MONOMER_1764 or MetaCyc_GHSL_1385_MONOMER_1765 or MetaCyc_GHSL_1385_MONOMER_1766 or MetaCyc_GHSL_1385_MONOMER_1767 or MetaCyc_GHSL_1385_MONOMER_1768 or MetaCyc_GHSL_1385_MONOMER_1769 or MetaCyc_GHSL_1385_MONOMER_1770 or MetaCyc_GHSL_1385_MONOMER_1771 or MetaCyc_GHSL_1385_MONOMER_1772 or MetaCyc_GHSL_1385_MONOMER_1773 or MetaCyc_GHSL_1385_MONOMER_1774 or MetaCyc_GHSL_1385_MONOMER_1775 or MetaCyc_GHSL_1385_MONOMER_1776 or MetaCyc_GHSL_1385_MONOMER_1777 or MetaCyc_GHSL_1385_MONOMER_1778 or MetaCyc_GHSL_1385_MONOMER_1779 or MetaCyc_GHSL_1385_MONOMER_1780 or MetaCyc_GHSL_1385_MONOMER_1781 or MetaCyc_GHSL_1385_MONOMER_1782 or MetaCyc_GHSL_1385_MONOMER_1783 or MetaCyc_GHSL_1385_MONOMER_1784 or MetaCyc_GHSL_1385_MONOMER_1785 or MetaCyc_GHSL_1385_MONOMER_1786 or MetaCyc_GHSL_1385_MONOMER_1787 or MetaCyc_GHSL_1385_MONOMER_1788 or MetaCyc_GHSL_1385_MONOMER_1789 or MetaCyc_GHSL_1385_MONOMER_1790 or MetaCyc_GHSL_1385_MONOMER_1791 or MetaCyc_GHSL_1385_MONOMER_1792 or MetaCyc_GHSL_1385_MONOMER_1793 or MetaCyc_GHSL_1385_MONOMER_1794 or MetaCyc_GHSL_1385_MONOMER_1795 or MetaCyc_GHSL_1385_MONOMER_1796 or MetaCyc_GHSL_1385_MONOMER_1797 or MetaCyc_GHSL_1385_MONOMER_1798 or MetaCyc_GHSL_1385_MONOMER_1799 or MetaCyc_GHSL_1385_MONOMER_1800 or MetaCyc_GHSL_1385_MONOMER_1801 or MetaCyc_GHSL_1385_MONOMER_1802 or MetaCyc_GHSL_1385_MONOMER_1803 or MetaCyc_GHSL_1385_MONOMER_1804 or MetaCyc_GHSL_1385_MONOMER_1805 or MetaCyc_GHSL_1385_MONOMER_1806 or MetaCyc_GHSL_1385_MONOMER_1807 or MetaCyc_GHSL_1385_MONOMER_1808 or MetaCyc_GHSL_1385_MONOMER_1809 or MetaCyc_GHSL_1385_MONOMER_1810 or MetaCyc_GHSL_1385_MONOMER_1811 or MetaCyc_GHSL_1385_MONOMER_1812 or MetaCyc_GHSL_1385_MONOMER_1813 or MetaCyc_GHSL_1385_MONOMER_1814 or MetaCyc_GHSL_1385_MONOMER_1815 or MetaCyc_GHSL_1385_MONOMER_1816 or MetaCyc_GHSL_1385_MONOMER_1817 or MetaCyc_GHSL_1385_MONOMER_1818 or MetaCyc_GHSL_1385_MONOMER_1819 or MetaCyc_GHSL_1385_MONOMER_1820 or MetaCyc_GHSL_1385_MONOMER_1821 or MetaCyc_GHSL_1385_MONOMER_1822 or MetaCyc_GHSL_1385_MONOMER_1823 or MetaCyc_GHSL_1385_MONOMER_1824 or MetaCyc_GHSL_1385_MONOMER_1825 or MetaCyc_GHSL_1385_MONOMER_1826 or MetaCyc_GHSL_1385_MONOMER_1827 or MetaCyc_GHSL_1385_MONOMER_1828 or MetaCyc_GHSL_1385_MONOMER_1829 or MetaCyc_GHSL_1385_MONOMER_1830 or MetaCyc_GHSL_1385_MONOMER_1831 or MetaCyc_GHSL_1385_MONOMER_1832 or MetaCyc_GHSL_1385_MONOMER_1833 or MetaCyc_GHSL_1385_MONOMER_1834 or MetaCyc_GHSL_1385_MONOMER_1835 or MetaCyc_GHSL_1385_MONOMER_1836 or MetaCyc_GHSL_1385_MONOMER_1837 or MetaCyc_GHSL_1385_MONOMER_1838 or MetaCyc_GHSL_1385_MONOMER_1839 or MetaCyc_GHSL_1385_MONOMER_1840 or MetaCyc_GHSL_1385_MONOMER_1841 or MetaCyc_GHSL_1385_MONOMER_1842 or MetaCyc_GHSL_1385_MONOMER_1843 or MetaCyc_GHSL_1385_MONOMER_1844 or MetaCyc_GHSL_1385_MONOMER_1845 or MetaCyc_GHSL_1385_MONOMER_1846 or MetaCyc_GHSL_1385_MONOMER_1847 or MetaCyc_GHSL_1385_MONOMER_1848 or MetaCyc_GHSL_1385_MONOMER_1849 or MetaCyc_GHSL_1385_MONOMER_1850 or MetaCyc_GHSL_1385_MONOMER_1851 or MetaCyc_GHSL_1385_MONOMER_1852 or MetaCyc_GHSL_1385_MONOMER_1853 or MetaCyc_GHSL_1385_MONOMER_1854 or MetaCyc_GHSL_1385_MONOMER_1855 or MetaCyc_GHSL_1385_MONOMER_1856 or MetaCyc_GHSL_1385_MONOMER_1857 or MetaCyc_GHSL_1385_MONOMER_1858 or MetaCyc_GHSL_1385_MONOMER_1859 or MetaCyc_GHSL_1385_MONOMER_1860 or MetaCyc_GHSL_1385_MONOMER_1861 or MetaCyc_GHSL_1385_MONOMER_1862 or MetaCyc_GHSL_1385_MONOMER_1863 or MetaCyc_GHSL_1385_MONOMER_1864 or MetaCyc_GHSL_1385_MONOMER_1865 or MetaCyc_GHSL_1385_MONOMER_1866 or MetaCyc_GHSL_1385_MONOMER_1867 or MetaCyc_GHSL_1385_MONOMER_1868 or MetaCyc_GHSL_1385_MONOMER_1869 or MetaCyc_GHSL_1385_MONOMER_1870 or MetaCyc_GHSL_1385_MONOMER_1871 or MetaCyc_GHSL_1385_MONOMER_1872 or MetaCyc_GHSL_1385_MONOMER_1873 or MetaCyc_GHSL_1385_MONOMER_1874 or MetaCyc_GHSL_1385_MONOMER_1875 or MetaCyc_GHSL_1385_MONOMER_1876 or MetaCyc_GHSL_1385_MONOMER_1877 or MetaCyc_GHSL_1385_MONOMER_1878 or MetaCyc_GHSL_1385_MONOMER_1879 or MetaCyc_GHSL_1385_MONOMER_1880 or MetaCyc_GHSL_1385_MONOMER_1881

Subsystem: Fatty acid degradation